Nitrogen metabolism in Prevotella sp. CAG:520 (metagenomic species pangenome msp_0123)
Subsystem of Gut microbiome atlas model msp_0123, a genome-scale metabolic model of Prevotella sp. CAG:520 (metagenomic species pangenome msp_0123). It holds 4 reactions.
The model file names no subsystems; reactions are grouped by the subsystem or pathway that their identifiers have in BiGG, VMH, KEGG or MetaCyc, so a group may be only a fragment of its pathway.

reaction | equation | compartment | EC | gene rule | PMID
Ammonia:(acceptor) oxidoreductase | NADH + 2 H+ + Hydroxylamine => H2O + NAD + NH3 | cytosol | 1.7.1.10, 1.7.99.1 | - | -
ATP:carbamate phosphotransferase | ADP + Carbamoylphosphate => ATP + H+ + Carbamate | cytosol | 2.7.2.2 | - | -
ammonium-hydroxide:NADP+ oxidoreductase | H2O + 3 NAD + NH4OH => 3 NADH + 3 H+ + Nitrite | cytosol | 1.7.1.4 | - | -
ethylnitronate:oxygen 2-oxidoreductase (nitrite-forming) | O2 + FMNH2 + Ethylnitronate => H2O + FMN + Acetaldehyde + Nitrite | cytosol | 1.13.12.16 | - | -